acMicro-1 (celawson87/reverseEcology): Transport
Organism: an organism or community that the file does not name
13 reactions and 10 genes.
The model file names no subsystems; reactions are grouped by the subsystem or pathway that their identifiers have in BiGG, VMH, KEGG or MetaCyc, so a group may be only a fragment of its pathway.

- 0.5 O2 [cytosol] + 2 H+ [cytosol] + Menaquinol 8 [cytosol] → H2O [cytosol] + 2 H+ [extracellular] + Menaquinone 8 [cytosol]. cytochrome oxidase bd (menaquinol-8: 2 protons), encoded by acMicro-1_CDS_273 or acMicro-1_CDS_274.
- 0.5 O2 [cytosol] + 2.5 H+ [cytosol] + Ubiquinol-8 [cytosol] → H2O [cytosol] + 2.5 H+ [extracellular] + Ubiquinone-8 [cytosol]. cytochrome oxidase bo3 (ubiquinol-8: 2.5 protons), encoded by unknown genes and acMicro-1_CDS_274 and acMicro-1_CDS_273 and unknown gene.
- 0.5 O2 [cytosol] + 6 H+ [cytosol] + 2 Cytochrome c2+ [cytosol] ⇌ H2O [cytosol] + 4 H+ [extracellular] + 2 Cytochrome c3+ [cytosol]. cytochrome-c oxidase (H+/e- = 2) (EC 1.9.3.1), encoded by unknown genes and acMicro-1_CDS_276 and unknown gene.
- H2O [cytosol] + ATP [cytosol] + L-Proline [extracellular] → ADP [cytosol] + Phosphate [cytosol] + H+ [cytosol] + L-Proline [cytosol]. L-Proline-ABC transport (EC 3.6.3.22), encoded by acMicro-1_CDS_814 or acMicro-1_CDS_811.
- H2O [cytosol] + ATP [cytosol] + BET [extracellular] → ADP [cytosol] + Phosphate [cytosol] + H+ [cytosol] + BET [cytosol]. Betaine-ABC transport (EC 3.A.1.12.-), encoded by acMicro-1_CDS_814 or acMicro-1_CDS_812 or acMicro-1_CDS_811.
- H2O [cytosol] + ATP [cytosol] + BIOT [extracellular] → ADP [cytosol] + Phosphate [cytosol] + H+ [cytosol] + BIOT [cytosol]. Biotin ABC transporter, encoded by acMicro-1_CDS_738.
- H2O [cytosol] + ATP [cytosol] + Zn2+ [extracellular] → ADP [cytosol] + Phosphate [cytosol] + Zn2+ [cytosol] + H+ [cytosol]. Zinc-ABC transport (EC 3.A.1.15.-, 7.2.2.s), encoded by unknown gene and acMicro-1_CDS_143 and unknown gene.
- H2O [cytosol] + ATP [cytosol] + Cd2+ [cytosol] → ADP [cytosol] + Phosphate [cytosol] + H+ [cytosol] + Cd2+ [extracellular]. cadmium transport out via ABC system (EC 3.6.3.3, 3.6.3.46, 3.A.3.-.-), encoded by acMicro-1_CDS_468.
- H2O [cytosol] + ATP [cytosol] + Hg2+ [cytosol] → ADP [cytosol] + Phosphate [cytosol] + H+ [cytosol] + Hg2+ [extracellular]. Mercury (Hg+2) ABC transporter, encoded by acMicro-1_CDS_468.
- H+ [cytosol] + Na+ [extracellular] ⇌ H+ [extracellular] + Na+ [cytosol]. Proton sodium antiport, encoded by acMicro-1_CDS_706.
- H2O [cytosol] + ATP [cytosol] + Pb [cytosol] → ADP [cytosol] + Phosphate [cytosol] + H+ [cytosol] + Pb [extracellular]. Lead (Pb+2) ABC transporter, encoded by acMicro-1_CDS_468.
- H2O [cytosol] + ATP [cytosol] + Cu2+ [extracellular] → ADP [cytosol] + Phosphate [cytosol] + Cu2+ [cytosol] + H+ [cytosol]. Copper transport via ABC system, encoded by acMicro-1_CDS_468.
- H2O [cytosol] + ATP [cytosol] + Cu2+ [cytosol] → ADP [cytosol] + Phosphate [cytosol] + Cu2+ [extracellular] + H+ [cytosol]. Copper export via ATPase (EC 3.6.3.-, 3.6.3.4, 3.A.3.-.-), encoded by acMicro-1_CDS_468.